Lahtvee2016 - Automatically generated model for S. cerevisiae - etoh40_1 (BioModels MODEL1511100003): Transport, Extracellular
Organism: Saccharomyces cerevisiae
9 reactions.

reaction | equation | compartment | EC | gene rule | PMID
Transport of D-serine, extracellular | D-serine [extracellular] ⇌ D-serine [cytosol] | several | - | - | -
2-Methylbutanal transport (extracellular) | 2-methylbutyraldehyde [cytosol] ⇌ 2-methylbutyraldehyde [extracellular] | several | - | - | -
ethanolamine transport via diffusion (extracellular) | ethanolamine [extracellular] ⇌ ethanolamine [cytosol] | several | - | - | -
glycerol transport via symport | glycerol [extracellular] + H(+) [extracellular] → glycerol [cytosol] | several | - | - | -
adenosine transport in via proton symport | adenosine [extracellular] ⇌ adenosine [cytosol] | several | - | - | -
phosphate transport via symport | phosphate [extracellular] → phosphate [cytosol] | several | - | - | -
cytidine transport in via proton symport | cytidine [extracellular] ⇌ cytidine [cytosol] | several | - | - | -
putrescine transport in via proton antiport | putrescine [extracellular] → putrescine [cytosol] | several | - | - | -
putrescine excretion (cytosol to extracellular) | putrescine [cytosol] → putrescine [extracellular] | several | - | - | -